Exchange and demand reactions in Campylobacter showae CSUNSWCD
Subsystem of EMBL GEMs Campylobacter showae CSUNSWCD, a genome-scale metabolic model of Campylobacter showae CSUNSWCD. It holds 119 reactions.

Boundary reactions, extracellular space, both ways: H2O; Meso-2,6-Diaminoheptanedioate; H+; 2-Phosphoglycolate; L-Leucine; 4-Aminobenzoate; 4-Hydroxy-benzyl alcohol; 4-Hydroxybenzoate; L-Alanine; Chloride; L-alanine-D-glutamate-meso-2,6-diaminoheptanedioate-D-alanine; 4-Aminobutanoate; Acetaldehyde; Acetate; Choline; Phosphate; Ammonium; Adenine; L-Malate; L-Asparagine; D-Alanine; L-Glutamine; Glycine; L-Serine; L-Threonine; L-Arginine; Cys-Gly; N-Acetyl-D-glucosamine(anhydrous)N-Acetylmuramic acid; Fe3+; L-Lysine; L-Aspartate; Potassium; L-Proline; Cellobiose; Methanol; Butyrate (n-C4:0); Benzoate; Calcium; Citrate; Magnesium; Mn2+; Co2+; Zinc; Succinate; Formate; CMP; CO2; P-Cresol; Cu2+; O2; L-Glutamate; Decanoate (n-C10:0); Dodecanoate (n-C12:0); D-Lactate; Hexadecanoate (n-C16:0); Hexadecenoate (n-C16:1); Octadecanoate (n-C18:0); Octadecenoate (n-C18:1); Tetradecanoate (n-C14:0); Ethanol; H2; Fe2+; Fumarate; D-Glucose 1-phosphate; D-Galactose; D-Gluconate; D-Glucuronate; Glycerol 3-phosphate; Glycerol; 4-Amino-4-deoxy-L-arabinose modified core oligosaccharide lipid A (G. metallireducens, variant 1); Guanine; Hydrogen sulfide; Protoheme; Hypoxanthine; L-Idonate; L-Isoleucine; Myo-Inositol; KDO(2)-lipid IV(A); L-alanine-L-glutamate; KDO(2)-lipid (A); D-Mannose 1-phosphate; D-Mannose 6-phosphate; L-Methionine; Molybdate; Undecaprenyl diphosphate; Nitrogen; Nicotinate; Nitrite; Nitrate; Nitric oxide; Oxaloacetate; Octanoate (n-C8:0); L Ornithine; Orotate; Propionate (n-C3:0); D-O-Phosphoserine; Pyruvate; Sulfate; L-Valine; Spermidine; Salmochelin-S4-Fe-III; Salmochelin-S4; Sulfite; Sulfur; L-tartrate; Thymine; Trimethylamine; Trimethylamine N-oxide; Toluene; Thiosulfate; Tetradecenoate (n-C14:1); Undecaprenyl phosphate; Uracil.

Boundary reactions, cytosol, leaves the system: 2-Octaprenyl-6-hydroxyphenol; 4-Hydroxy-benzyl alcohol; 5'-deoxyribose; Bis-molybdopterin guanine dinucleotide; Lipoate (protein bound); (2R,4S)-2-methyl-2,3,3,4-tetrahydroxytetrahydrofuran.